One subsystem of AGORA2 Bacillus cereus SJ1, a genome-scale metabolic model of Bacillus cereus SJ1, version 2.01: 5 reactions and 8 genes.

- Reduced FMN + O2 + Taurine → Aminoacetaldehyde + FMN + Water + proton + Sulfite in the cytosol. FMN-dependent monooxygenase taurine, encoded by BCSJ1_RS04135.
- 3 Oxidized ferredoxin + 3 Water + Hydrogen sulfide ⇌ 3 Reduced ferredoxin + 2 proton + Sulfite in the cytosol. Sulfite reductase (ferredoxin) (EC 1.8.7.1), encoded by BCSJ1_RS13680.
- 5 proton + 3 Nicotinamide adenine dinucleotide phosphate - reduced + Sulfite → 3 Water + Hydrogen sulfide + 3 Nicotinamide adenine dinucleotide phosphate in the cytosol. sulfite reductase (NADPH2) (EC 1.8.1.2), encoded by 699184.4.4390_15.peg.
- Water + Phosphoadenosine phosphosulfate + Reduced thioredoxin → AMP + 2 proton + hydrogenphosphate + Sulfite + Oxidized thioredoxin in the cytosol. AMP,sulfite:thioredoxin-disulfide oxidoreductase(adenosine-5-phosphosulfate-forming) (EC 1.8.4.10), encoded by BCSJ1_RS13695 and BCSJ1_RS13695.
- proton + Nicotinamide adenine dinucleotide phosphate - reduced + Oxidized thioredoxin ⇌ Nicotinamide adenine dinucleotide phosphate + Reduced thioredoxin in the cytosol. Thioredoxin reductase (EC 1.8.1.9), encoded by BCSJ1_RS18860 or BCSJ1_RS17325 or BCSJ1_RS06395 or BCSJ1_RS01045.

Genes: BCSJ1_RS13680, BCSJ1_RS13695, 699184.4.4390_15.peg, BCSJ1_RS04135, BCSJ1_RS18860, BCSJ1_RS17325, BCSJ1_RS06395, BCSJ1_RS01045

Subsystem: Sulfur metabolism